A KEGG organism pathway
Organism: Buchnera aphidicola (Cinara tujafilina) (Prokaryotes > Bacteria > Enterobacteria > Buchnera)
The steps and any description are KEGG's general ones. This genome's genes are matched to them by orthology.
Only part of this genome's gene assignments is listed here.

Reaction sequence 1 (genes listed for only part of it)
1) Pyruvate => (S)-2-Acetolactate. (S)-2-Acetolactate + CO2 <=> 2 Pyruvate (R00226, EC 2.2.1.6). Catalysed by acetolactate synthase I/II/III large subunit: ilvI (BCTU_143); acetolactate synthase I/III small subunit: ilvH (BCTU_142).
2) (S)-2-Acetolactate <=> 3-Hydroxy-3-methyl-2-oxobutanoic acid (R05071, EC 1.1.1.86). Catalysed by ketol-acid reductoisomerase: ilvC (BCTU_395).
3) 3-Hydroxy-3-methyl-2-oxobutanoic acid => (R)-2,3-Dihydroxy-3-methylbutanoate. (R)-2,3-Dihydroxy-3-methylbutanoate + NADP+ <=> 3-Hydroxy-3-methyl-2-oxobutanoic acid + NADPH + H+ (R04440, EC 1.1.1.86). Catalysed by ketol-acid reductoisomerase: ilvC.
- Alternative to steps 2-3: (S)-2-Acetolactate => (R)-2,3-Dihydroxy-3-methylbutanoate. (R)-2,3-Dihydroxy-3-methylbutanoate + NADP+ <=> (S)-2-Acetolactate + NADPH + H+ (R04439, EC 1.1.1.86). Catalysed by ketol-acid reductoisomerase: ilvC.
4) (R)-2,3-Dihydroxy-3-methylbutanoate => 3-Methyl-2-oxobutanoic acid. (R)-2,3-Dihydroxy-3-methylbutanoate <=> 3-Methyl-2-oxobutanoic acid + H2O (R04441, EC 4.2.1.9). Catalysed by dihydroxy-acid dehydratase: ilvD (BCTU_396).
5) 3-Methyl-2-oxobutanoic acid <=> L-Valine. Reaction R01214.
6) New starting compound: 2-Oxobutanoate => (S)-2-Aceto-2-hydroxybutanoate. Pyruvate + 2-Oxobutanoate <=> (S)-2-Aceto-2-hydroxybutanoate + CO2 (R08648, EC 2.2.1.6). Catalysed by acetolactate synthase I/II/III large subunit: ilvI; acetolactate synthase I/III small subunit: ilvH.
7) (S)-2-Aceto-2-hydroxybutanoate <=> (R)-3-Hydroxy-3-methyl-2-oxopentanoate (R05069, EC 1.1.1.86). Catalysed by ketol-acid reductoisomerase: ilvC.
8) (R)-3-Hydroxy-3-methyl-2-oxopentanoate => (R)-2,3-Dihydroxy-3-methylpentanoate. (R)-2,3-Dihydroxy-3-methylpentanoate + NADP+ <=> (R)-3-Hydroxy-3-methyl-2-oxopentanoate + NADPH + H+ (R05068, EC 1.1.1.86). Catalysed by ketol-acid reductoisomerase: ilvC.
9) (R)-2,3-Dihydroxy-3-methylpentanoate => (S)-3-Methyl-2-oxopentanoic acid. (R)-2,3-Dihydroxy-3-methylpentanoate <=> (S)-3-Methyl-2-oxopentanoic acid + H2O (R05070, EC 4.2.1.9). Catalysed by dihydroxy-acid dehydratase: ilvD.
10) (S)-3-Methyl-2-oxopentanoic acid <=> L-Isoleucine. Reaction R02199.

Further reactions
- 4-Phospho-L-aspartate => L-Aspartate 4-semialdehyde. L-Aspartate 4-semialdehyde + Orthophosphate + NADP+ <=> 4-Phospho-L-aspartate + NADPH + H+ (R02291, EC 1.2.1.11). Catalysed by aspartate-semialdehyde dehydrogenase: asd (BCTU_291).
- 2-Oxoglutarate => Succinyl-CoA. 2-Oxoglutarate + CoA + NAD+ <=> Succinyl-CoA + CO2 + NADH + H+ (R08549, EC 1.2.1.105). Catalysed by 2-oxoglutarate dehydrogenase E1 component: sucA (BCTU_194); dihydrolipoyl dehydrogenase: lpdA (BCTU_137); 2-oxoglutarate dehydrogenase E2 component (dihydrolipoamide succinyltransferase): sucB (BCTU_195).
- 2-Oxoadipate => Glutaryl-CoA. 2-Oxoadipate + CoA + NAD+ <=> Glutaryl-CoA + CO2 + NADH + H+ (R01933, EC 1.2.1.-). Catalysed by dihydrolipoyl dehydrogenase: lpdA; 2-oxoglutarate dehydrogenase E2 component (dihydrolipoamide succinyltransferase): sucB.
- Pyruvate => Acetyl-CoA. Pyruvate + CoA + NAD+ <=> Acetyl-CoA + CO2 + NADH + H+ (R00209, EC 1.2.1.104). Catalysed by pyruvate dehydrogenase E1 component: aceE (BCTU_135); dihydrolipoyl dehydrogenase: lpdA; pyruvate dehydrogenase E2 component (dihydrolipoyllysine-residue acetyltransferase): aceF (BCTU_136).
- 3-Methyl-2-oxobutanoic acid => 2-Methylpropanoyl-CoA. 3-Methyl-2-oxobutanoic acid + CoA + NAD+ <=> 2-Methylpropanoyl-CoA + CO2 + NADH + H+ (R01210, EC 1.2.1.25). Catalysed by dihydrolipoyl dehydrogenase: lpdA.
- (S)-3-Methyl-2-oxopentanoic acid => (S)-2-Methylbutanoyl-CoA. (S)-3-Methyl-2-oxopentanoic acid + CoA + NAD+ <=> (S)-2-Methylbutanoyl-CoA + CO2 + NADH + H+ (R03171, EC 1.2.1.25). Catalysed by dihydrolipoyl dehydrogenase: lpdA.
- 4-Methyl-2-oxopentanoate => 3-Methylbutanoyl-CoA. 4-Methyl-2-oxopentanoate + CoA + NAD+ <=> 3-Methylbutanoyl-CoA + CO2 + NADH + H+ (R01651, EC 1.2.1.25). Catalysed by dihydrolipoyl dehydrogenase: lpdA.

This pathway is 2-Oxocarboxylic acid metabolism - Buchnera aphidicola (Cinara tujafilina).
KEGG pathway baj01210
Class: Pathway map

2-Oxocarboxylic acids, also called 2-oxo acids and alpha-keto acids, are the most elementary set of metabolites that includes pyruvate (2-oxopropanoate), 2-oxobutanoate, oxaloacetate (2-oxosuccinate) and 2-oxoglutarate. This diagram illustrates the architecture of chain extension and modification reaction modules for 2-oxocarboxylic acids. The chain extension module RM001 is a tricarboxylic pathway where acetyl-CoA derived carbon is used to extend the chain length by one. The chain modification modules RM002 (including RM032) and RM033, together with a reductive amination step (RC00006 or RC00036), generate basic and branched-chain amino acids, respectively. The modification module RM030 is used in the biosynthesis of glucosinolates, a class of plant secondary metabolites, for conversion to oxime followed by addition of thio-glucose moiety. Furthermore, the chain extension from 2-oxoadipate to 2-oxosuberate is followed by coenzyme B biosynthesis in methonogenic archaea.

Modules complete in this genome
- Pyruvate oxidation, pyruvate => acetyl-CoA (M00307)
